output_orthofinder_from_IAI1 (PaulineGHG/aucomana): GDP-mannose biosynthesis
Organism: an organism or community that the file does not name
4 reactions and 4 genes.

reaction | equation | compartment | EC | gene rule | PMID
mannose-1-phosphate guanyltransferase | H+ + GTP + α-D-mannose 1-phosphate => GDP-α-D-mannose + diphosphate | cytosol | - | c2575 | -
glucosephosphate isomerase | D-glucopyranose 6-phosphate <=> β-D-fructofuranose 6-phosphate | cytosol | - | c4991 | -
mannose-6-phosphate isomerase | D-mannopyranose 6-phosphate <=> β-D-fructofuranose 6-phosphate | cytosol | - | c2005 | -
Phosphomannomutase (PMM) | α-D-mannose 1-phosphate <=> D-mannopyranose 6-phosphate | cytosol | - | (c2557) or (c2557) | -